One subsystem of MJR8396C (wtscott31/megasphaera-mjr8396c-gem), a genome-scale metabolic model of an organism or community that the file does not name: 4 reactions and 3 genes.

reaction | equation | compartment | EC | gene rule | PMID
5-Methyltetrahydropteroyltri-L-glutamate:L-homocysteine S-methyltransferase | Homocysteine + 5-Methyltetrahydropteroyltri-L-glutamate => L-Methionine + Tetrahydropteroyltri-L-glutamate | cytosol | 2.1.1.14 | - | -
ATP:L-methionine S-adenosyltransferase | H2O + ATP + L-Methionine => PPi + Phosphate + H+ + S-Adenosyl-L-methionine | cytosol | 2.5.1.6 | KQ958150_1_17 or KQ958206_1_139 | -
5-methyltetrahydropteroyltri-L-glutamate:L-selenohomocysteine Se-methyltransferase | 5-Methyltetrahydropteroyltri-L-glutamate + Selenohomocysteine <=> Tetrahydropteroyltri-L-glutamate + Selenomethionine | cytosol | 2.1.1.13 | KQ958176_1_52 | -
ATP:L-selenomethione S-adenosyltransferase | H2O + ATP + Selenomethionine => PPi + Phosphate + H+ + Se-Adenosylselenomethionine | cytosol | 2.5.1.6 | KQ958150_1_17 or KQ958206_1_139 | -

Subsystem: S-adenosyl-L-methionine salvage I